ModelinRefCondition_cgly_c (bgoli/cbmpy-dev), a genome-scale metabolic model of an organism or community that the file does not name: subsystems with one or two reactions
The model file names no subsystems; reactions are grouped by the subsystem or pathway that their identifiers have in BiGG, VMH, KEGG or MetaCyc, so a group may be only a fragment of its pathway.

- ATP + Ammonium + UTP -> ADP + 2 H+ + Phosphate + CTP in the cytosol. CTP synthase (NH3) (EC 6.3.4.2), no gene assigned.
Subsystem: Nucleotide Metabolism

- Undecaprenyl-diphospho-N-acetylmuramoyl-(N-acetylglucosamine)-L-ala-D-glu-meso-2,6-diaminopimeloyl-D-ala-D-ala -> H+ + Peptidoglycan subunit of Synechocystis sp. PCC8603 + Undecaprenyl diphosphate in the cytosol. Peptidoglycan subunit synthesis Synechocystis sp. PCC6803, no gene assigned.
- Peptidoglycan subunit of Synechocystis sp. PCC8603 [cytosol] -> Peptidoglycan subunit of Synechocystis sp. PCC8603 [periplasm]. Flypase, no gene assigned.
Subsystem: Peptidoglycan biosynthesis

- O2 + Pyridoxine <-> Hydrogen peroxide + Pyridoxal in the cytosol. pyridoxine oxidase (EC 1.1.3.12, 1.4.3.5), no gene assigned.
- O2 + Pyridoxine 5'-phosphate <-> Hydrogen peroxide + Pyridoxal 5'-phosphate in the cytosol. pyridoxine 5'-phosphate oxidase, no gene assigned.
Subsystem: Vitamin B6 metabolism

- H2O + Nicotinamide adenine dinucleotide phosphate + Succinic semialdehyde <-> 2 H+ + Nicotinamide adenine dinucleotide phosphate - reduced + Succinate in the cytosol. succinate-semialdehyde dehydrogenase (NADP) reversible, no gene assigned.
- CO2 + H2O <-> H+ + Bicarbonate in the cytosol. HCO3 equilibration reaction (EC 4.2.1.1), no gene assigned.
Subsystem: Butanoate metabolism

- ATP + (R)-Glycerate -> ADP + H+ + 3-Phospho-D-glycerate in the cytosol. glycerate kinase (EC 2.7.1.31), no gene assigned.
- H+ + 2 Glyoxylate -> CO2 + 2-Hydroxy-3-oxopropanoate in the cytosol. glyoxalate carboligase (EC 4.1.1.47), no gene assigned.
Subsystem: Glyoxylate Metabolism

- H2O + S-Adenosyl-L-methionine + Precorrin 5 -> H+ + Acetate + S-Adenosyl-L-homocysteine + Precorrin 6A in the cytosol. Precorrin 5 <=> Precorrin 6X (EC 2.1.1.152), no gene assigned.
- H+ + Precorrin 8 -> Hydrogenobyrinate in the cytosol. precorrin-8X methylmutase (EC 5.4.99.61), no gene assigned.
Subsystem: Cofactor biosynthesis: Vitamin B12

- 2-Amino-4-hydroxy-6-(erythro-1,2,3-trihydroxypropyl)dihydropteridine triphosphate -> Inorganic triphosphate + 6-Pyruvoyl-5,6,7,8-tetrahydropterin in the cytosol. 6-pyruvoyltetrahydropterin synthase (EC 4.2.3.12), no gene assigned.
Subsystem: Tetrahydrobiopterin

- 2 Hydrogen peroxide -> O2 + 2 H2O in the cytosol. catalase (EC 1.11.1.21, 1.11.1.6), no gene assigned.
Subsystem: ROS Detoxification

- 5 H+ + 3 O2 + 3 Nicotinamide adenine dinucleotide phosphate - reduced + Protoheme -> 3 H2O + 3 Nicotinamide adenine dinucleotide phosphate + Biliverdin + Fe2+ + Carbon monoxide in the cytosol. Heme oxygenase 1 (EC 1.14.99.3), no gene assigned.
- H+ + Nicotinamide adenine dinucleotide phosphate - reduced + Biliverdin -> Nicotinamide adenine dinucleotide phosphate + Bilirubin in the cytosol. Nad(p)h biliverdin reductase (EC 1.3.1.24), no gene assigned.
Subsystem: Heme Degradation

- H+ + Nicotinamide adenine dinucleotide phosphate - reduced + Acetoacetyl-CoA -> Nicotinamide adenine dinucleotide phosphate + (R)-3-Hydroxybutyryl-CoA in the cytosol. acetoacetyl CoA reductase (EC 1.1.1.36), no gene assigned.
- (R)-3-Hydroxybutyryl-CoA + Growing PHB granule -> Coenzyme A + PHB granule in the cytosol. PHB synthetasa, no gene assigned.
Subsystem: PHB byosynthesis

- ATP + Diphosphate <-> ADP + Inorganic triphosphate in the cytosol. polyphosphate kinase, no gene assigned.
Subsystem: Respiration

- O2 + D-Ribulose 1,5-bisphosphate -> 2 H+ + 3-Phospho-D-glycerate + 2-Phosphoglycolate in the cytosol. Ribulose-bisphosphate carboxylase (EC 1.13.11, 4.1.1.39), no gene assigned.
Subsystem: Carbon fixation

- Nicotinamide adenine dinucleotide + Dihydrolipoamide <-> H+ + Nicotinamide adenine dinucleotide - reduced + Lipoamide in the cytosol. Pyruvate dehydrogenase (dihydrolipoamide dehydrogenase) reversible (EC 1.8.1, 1.8.1.4), no gene assigned.
Subsystem: TCA cycle

- Nicotinamide adenine dinucleotide + H2O + L-Glutamate 5-semialdehyde -> 2 H+ + Nicotinamide adenine dinucleotide - reduced + L-Glutamate in the cytosol. puta3 (EC 1.2.1.88, 1.5.1.12), no gene assigned.
Subsystem: Amino Acid Metabolism

- 8 H+ + 6 Reduced ferredoxin + Sulfite -> 3 H2O + 6 Oxidized ferredoxin + Hydrogen sulfide in the cytosol. ferredoxin-sulfite reductase (EC 1.8.7.1), no gene assigned.
Subsystem: Sulfur Cysteine and methionine metabolism

- ATP + dIDP <-> ADP + dITP in the cytosol. nucleoside-diphosphate kinase (ATP_dIDP) (EC 2.7.4.6), no gene assigned.
- ATP + H+ + Sulfate -> Diphosphate + Adenosine 5'-phosphosulfate in the cytosol. sulfate adenylyltransferase (EC 2.7.7.4), no gene assigned.
Subsystem: Nucleotides

- 2 H2O + Cyanophycin (multi-Larginyl-poli [L--aspartic acid]) polimer (n+2) -> L-Aspartate + L-Arginine + Cyanophycin (multi-Larginyl-poli [L--aspartic acid]) polimer (n) in the cytosol. Cyanophycinase, no gene assigned.
- 2 ATP + L-Aspartate + L-Arginine + Cyanophycin (multi-Larginyl-poli [L--aspartic acid]) polimer (n) -> 2 ADP + 2 H+ + 2 Phosphate + Cyanophycin (multi-Larginyl-poli [L--aspartic acid]) polimer (n+2) in the cytosol. Cyanophycin sinthetase, no gene assigned.
Subsystem: cyanophycin metabolism

- Flavin adenine dinucleotide oxidized [cytosol] + Glycerol 3-phosphate [cytosol] -> Dihydroxyacetone phosphate [cytosol] + FADH2 [extracellular space]. glycerol-3-phosphate dehydrogenase (FAD) (EC 1.1.5.3, 1.1.99.5), no gene assigned.
- CO2 + H2O + D-Ribulose 1,5-bisphosphate -> 2 H+ + 2 3-Phospho-D-glycerate in the cytosol. ribulose-bisphosphate carboxylase (EC 4.1.1.39), no gene assigned.
Subsystem: Central Metabolism

- Squalene -> Diploptene in the cytosol. squalene mutase (cyclizing) (EC 5.4.99.17), no gene assigned.
- H2O + Squalene -> Diplopterol in the cytosol. squalene mutase (cyclizing) (EC 4.2.1.129), no gene assigned.
Subsystem: Steroid biosynthesis

- ATP + IDP <-> ADP + ITP in the cytosol. nucleoside-diphosphate kinase (ATP_IDP) (EC 2.7.4.6), no gene assigned.
- Diphosphate + 5-Amino-1-(5-Phospho-D-ribosyl)imidazole-4-carboxamide <-> 5-Phospho-alpha-D-ribose 1-diphosphate + C04051 in the cytosol. adenine phosphoribosyltransferase (EC 2.4.2.7), no gene assigned.
Subsystem: Purine metabolism

- H+ + Nicotinamide adenine dinucleotide phosphate - reduced + 2 Farnesyl diphosphate -> Nicotinamide adenine dinucleotide phosphate + 2 Diphosphate + Squalene in the cytosol. Squalene synthase (EC 2.5.1.21), no gene assigned.
Subsystem: Sterol Metabolism

- Nicotinamide adenine dinucleotide + H2O + beta-Aminopropion aldehyde -> 2 H+ + Nicotinamide adenine dinucleotide - reduced + beta-Alanine in the cytosol. beta-Aminopropion aldehyde_NAD+ oxidoreductase, no gene assigned.
Subsystem: beta-Alanine metabolism

- 0.5 O2 + 2 H2O + Ammonium + Pyridoxal <-> 2 Hydrogen peroxide + Pyridoxamine in the cytosol. pyridoxal oxidase (EC 1.4.3.5), no gene assigned.
Subsystem: Pyridoxine Metabolism

- H+ + 5-Phospho-alpha-D-ribose 1-diphosphate + Nicotinamide -> Diphosphate + NMN in the cytosol. NMN synthetase (EC 2.4.2.12), no gene assigned.
- ATP + H2O + L-Glutamine + Deamino-NAD+ -> H+ + Nicotinamide adenine dinucleotide + Diphosphate + L-Glutamate + AMP in the cytosol. NAD synthase (glutamine-hydrolysing) (EC 6.3.5.1), no gene assigned.
Subsystem: NAD Metabolism

- H+ + Phosphoenolpyruvate + IDP -> Pyruvate + ITP in the cytosol. pyruvate kinase(5) (EC 2.7.1.40), no gene assigned.
- H+ + H2O + CTP -> Ammonium + UTP in the cytosol. dCTP deaminase (EC 3.5.4.13), no gene assigned.
Subsystem: Pyrimidine metabolism

- H+ + Nicotinamide adenine dinucleotide phosphate - reduced <-> Nicotinamide adenine dinucleotide phosphate + H2 in the cytosol. Bidirectional [NiFe] Hydrogenase (EC 1.12.1.3, 1.12.1.5), no gene assigned.
Subsystem: Hydrogen production

- H+ + Pyruvate + Lipoamide -> CO2 + S-Acetyldihydrolipoamide in the cytosol. pyruvate dehydrogenase (lipoamide) (EC 1.2.4.1), no gene assigned.
- Coenzyme A + S-Acetyldihydrolipoamide <-> Acetyl-CoA + Dihydrolipoamide in the cytosol. pyruvate dehydrogenase (dihydrolipoamide) reversible (EC 2.3.1.12, 2.3.1.168), no gene assigned.
Subsystem: Gluconeogenesis

- ATP + L-Aspartate -> ADP + 4-Phospho-L-aspartate in the cytosol. aspartate kinase, irreversible, no gene assigned.
- Nicotinamide adenine dinucleotide + L-Homoserine <-> H+ + Nicotinamide adenine dinucleotide - reduced + L-Aspartate 4-semialdehyde in the cytosol. homoserine dehydrogenase (NADH), no gene assigned.
Subsystem: Glycine, serine, alanine, and threonine metabolism

- Farnesyl diphosphate + 7 Isopentenyl diphosphate -> 7 Diphosphate + all trans Decaprenyl diphosphate in the cytosol. decaprenyl synthase (EC 2.5.1.91), no gene assigned.
- Isopentenyl diphosphate + all trans Decaprenyl diphosphate -> Diphosphate + Undecaprenyl diphosphate in the cytosol. undecaprenyl-diphosphate synthase, no gene assigned.
Subsystem: Polyprenyl Metabolism

- O2 + Phenylpyruvate -> CO2 + 2-Hydroxyphenylacetate in the cytosol. Phenylpyruvate_oxygen oxidoreductase (hydroxylating,decarboxylating) (EC 1.13.11.27), no gene assigned.
Subsystem: Phenylalanine metabolism

- Bicarbonate [extracellular space] <-> Bicarbonate [periplasm]. Bicarbonate transport via diffusion (extracellular to periplasm), no gene assigned.
Subsystem: Transport, Outer Membrane

- D-Fructose 6-phosphate + UDPglucose -> H+ + UDP + Sucrose 6-phosphate in the cytosol. sucrose phosphate synthase (EC 2.4.1.14), no gene assigned.
- H2O + Sucrose 6-phosphate -> Phosphate + Sucrose in the cytosol. sucrose-phosphate phosphatase (EC 3.1.3.24), no gene assigned.
Subsystem: Glycogen and sucrose metabolism

- H+ + 3,4-Dihydroxymandelaldehyde + Nicotinamide adenine dinucleotide - reduced <-> 3,4-Dihydroxyphenylethyleneglycol + Nicotinamide adenine dinucleotide in the cytosol. 3,4-Dihydroxyphenylethyleneglycol_NAD+ oxidoreductase (EC 1.1.1.1), no gene assigned.
- 3-(4-Hydroxyphenyl)pyruvate + O2 -> CO2 + Homogentisate in the cytosol. 4-Hydroxyphenylpyruvate_oxygen oxidoreductase (EC 1.13.11.27), no gene assigned.
Subsystem: Tyrosine metabolism

- Farnesyl diphosphate + Isopentenyl diphosphate -> Diphosphate + Geranylgeranyl diphosphate in the cytosol. farnesyltranstransferase (EC 2.5.1.29), no gene assigned.
Subsystem: Cholesterol metabolism

- Oxidized ferredoxin + L-Cysteine + L-Tyrosine + 1-deoxy-D-xylulose -> H+ + CO2 + H2O + Pyruvate + Ammonium + Reduced ferredoxin + 4-Hydroxy-benzyl alcohol + 4-Methyl-5-(2-hydroxyethyl)-thiazole in the cytosol. thiazole synthesis from xylulose, no gene assigned.
Subsystem: Thiamin Biosynthesis

- 2 H+ + 5-amino-1-(5-phospho-D-ribosyl)imidazole -> Phosphate + 4-Amino-5-hydroxymethyl-2-methylpyrimidine + Glycolaldehyde in the cytosol. 4-amino-5-hydroxymethyl-2-methylpyrimidine synthetase, no gene assigned.
Subsystem: Thiamine metabolism

- ATP + L-Cysteine + D-4'-Phosphopantothenate -> H+ + Diphosphate + AMP + N-((R)-4-Phosphopantothenoyl)-L-cysteine in the cytosol. 4'-Phosphopantothenate:L-cysteine ligase (EC 6.3.2, 6.3.2.5), no gene assigned.
Subsystem: CoA Biosynthesis

- Carbon monoxide [extracellular space] <-> Carbon monoxide [periplasm]. co transport via diffusion (extracellular to periplasm), no gene assigned.
Subsystem: Transport, extracellular

- H2O + L-Arginine -> Urea + Ornithine in the cytosol. arginase (EC 3.5.3.1), no gene assigned.
Subsystem: Urea cycle/amino group metabolism

- ATP + D-Ribulose 5-phosphate -> ADP + H+ + D-Ribulose 1,5-bisphosphate in the cytosol. phosphoribulokinase (EC 2.7.1.19), no gene assigned.
Subsystem: Calvin cycle/Pentose phosphate pathway

- Dihydroneopterin -> Glycolaldehyde + 2-Amino-4-hydroxy-6-hydroxymethyl-7,8-dihydropteridine in the cytosol. dihydroneopterin aldolase, no gene assigned.
- 4-Aminobenzoate + 2-Amino-4-hydroxy-6-hydroxymethyl-7,8-dihydropteridine -> H2O + Dihydropteroate in the cytosol. Dihydropteroate synthase, no gene assigned.
Subsystem: Folate biosynthesis

- ATP + H2O -> ADP + Phosphate + H+ in the cytosol. Nucleoside-triphosphatase (ATP) (EC 3.6.1.15, 3.6.1.3, 3.6.1.5), no gene assigned.
Subsystem: Biomass and maintenance functions

- H+ + UTP + D-Glucose 1-phosphate <-> Diphosphate + UDPglucose in the cytosol. UTP-glucose-1-phosphate uridylyltransferase, no gene assigned.
- ATP + D-Galactose -> ADP + H+ + alpha-D-Galactose 1-phosphate in the cytosol. galactokinase, no gene assigned.
Subsystem: Galactose metabolism

- CO2 + 5-amino-1-(5-phospho-D-ribosyl)imidazole <-> H+ + 5-amino-1-(5-phospho-D-ribosyl)imidazole-4-carboxylate in the cytosol. phosphoribosylaminoimidazole carboxylase (EC 4.1.1.21), no gene assigned.
Subsystem: IMP Biosynthesis

- ATP [cytosol] + H2O [cytosol] + Urea [periplasm] -> ADP [cytosol] + H+ [cytosol] + Phosphate [cytosol] + Urea [cytosol]. Urea transport via ABC system (periplasm), no gene assigned.
Subsystem: Transport, ABC system

- H+ + L-Threonine O-3-phosphate -> CO2 + D-1-Aminopropan-2-ol O-phosphate in the cytosol. threonine-phosphate decarboxylase, no gene assigned.
Subsystem: Vitamin B12 metabolism

- ATP + H+ + Pantetheine 4'-phosphate <-> Diphosphate + Dephospho-CoA in the cytosol. pantetheine-phosphate adenylyltransferase, no gene assigned.
Subsystem: COA SYNTHESIS

- Nicotinamide adenine dinucleotide + H2O + Indole-3-acetaldehyde -> 2 H+ + Nicotinamide adenine dinucleotide - reduced + Indole-3-acetate in the cytosol. aldehyde dehydrogenase (indole-3-acetaldehyde, NAD) (EC 1.2.1.3), no gene assigned.
Subsystem: Tryptophan metabolism

- ATP + D-Alanyl-D-alanine + Reduced ferredoxin + UDP-N-acetylmuramoyl-L-alanyl-gamma-D-glutamyl-L-lysine -> ADP + Phosphate + Oxidized ferredoxin + UDP-N-acetylmuramoyl-L-alanyl-gamma-D-glutamyl-L-lysyl-D-alanyl-D-alanine in the cytosol. UDP-N-acetylmuramoyl-L-alanyl-D-glutamyl-L-lysyl-D-alanyl-D-alanine synthetase (gamma-glutamate) (EC 6.3.2.10), no gene assigned.
Subsystem: Peptidoglycan Metabolism

- Hydrogen peroxide + 2 Reduced glutathione <-> 2 H2O + Oxidized glutathione in the cytosol. glutathione peridoxase, no gene assigned.
- H2O + Reduced glutathione -> L-Glutamate + Cys-Gly in the cytosol. glutathione hydralase (periplasmic) (EC 3.4.19, 3.4.19.13), no gene assigned.
Subsystem: Glutathione metabolism

- Nicotinamide adenine dinucleotide + 3-Phospho-D-glycerate -> H+ + Nicotinamide adenine dinucleotide - reduced + 3-Phosphohydroxypyruvate in the cytosol. phosphoglycerate dehydrogenase reversible (EC 1.1.1.95), no gene assigned.
- 5,6,7,8-Tetrahydrofolate + L-Serine <-> H2O + Glycine + 5,10-Methylenetetrahydrofolate in the cytosol. glycine hydroxymethyltransferase, reversible (EC 2.1.2.1), no gene assigned.
Subsystem: Glycine and Serine Metabolism

- ATP + H2O + Co2+ + Hydrogenobyrinate a,c diamide -> ADP + 2 H+ + Phosphate + Cob(II)yrinate a,c diamide in the cytosol. cobaltochelatase (EC 6.6.1.2), no gene assigned.
Subsystem: Cofactor and Prosthetic Group Biosynthesis, Porphyrin and Chlorophyll Metabolism

- L-Glutamate 1-semialdehyde -> 5-Amino-4-oxopentanoate in the cytosol. glutamate-1-semialdehyde aminotransferase, no gene assigned.
Subsystem: Heme synthesis

- D-Glucose 6-phosphate -> 1D-myo-Inositol 1-phosphate in the cytosol. myo-Inositol-1-phosphate synthase (EC 5.5.1.4), no gene assigned.
Subsystem: Inositol phosphate metabolism

- 3 H+ + 3 Nicotinamide adenine dinucleotide phosphate - reduced + Geranylgeranyl diphosphate -> 3 Nicotinamide adenine dinucleotide phosphate + Phytyl diphosphate in the cytosol. geranylgeranyl diphosphate reductase (EC 1.3.1.83), no gene assigned.
Subsystem: Terpenoid Biosynthesis

- chorismate + Ammonium -> H+ + Pyruvate + H2O + Anthranilate in the cytosol. Anthranilate synthase 2 (EC 4.1.3.27), no gene assigned.
Subsystem: Phenylalanine, tyrosine and tryptophan biosynthesis

- Nicotinamide adenine dinucleotide + H2O + D-Glyceraldehyde <-> 2 H+ + Nicotinamide adenine dinucleotide - reduced + (R)-Glycerate in the cytosol. D-Glyceraldehyde dehydrogenase (EC 1.2.1.3), no gene assigned.
Subsystem: Glycerolipid metabolism

- S-Adenosyl-L-methionine + Demethylphylloquinone -> H+ + S-Adenosyl-L-homocysteine + Phylloquinone in the cytosol. demethylphylloquinone methyltransferase (EC 2.1.1.163), no gene assigned.
Subsystem: Phylloquinone biosynthesis

- L-Serine -> Pyruvate + Ammonium in the cytosol. L-serine ammonia-lyase (EC 4.3.1.15, 4.3.1.17, 4.3.1.19), no gene assigned.
Subsystem: Glycine, serine and threonine metabolism

- Acetyl-CoA + L-Serine -> Coenzyme A + O-Acetyl-L-serine in the cytosol. serine O-acetyltransferase, irreversible, no gene assigned.
Subsystem: Methionine and cysteine metabolism

- ATP + Glycine + 5-Phospho-beta-D-ribosylamine -> ADP + H+ + Phosphate + N1-(5-Phospho-D-ribosyl)glycinamide in the cytosol. phosphoribosylglycinamide synthetase, no gene assigned.
- ATP + L-Aspartate + 5-amino-1-(5-phospho-D-ribosyl)imidazole-4-carboxylate <-> ADP + H+ + Phosphate + (S)-2-[5-Amino-1-(5-phospho-D-ribosyl)imidazole-4-carboxamido]succinate in the cytosol. phosphoribosylaminoimidazolesuccinocarboxamide synthase, no gene assigned.
Subsystem: Purine synthesis

- 2 H+ + H2O + Urea -> CO2 + 2 Ammonium in the cytosol. urease (EC 3.5.1.5), no gene assigned.
Subsystem: UREA CYCLE

- H+ + Oxalate -> CO2 + Formate in the cytosol. oxalate decarboxylase (EC 4.1.1.2), no gene assigned.
Subsystem: Photorespiration/Glyoxylate Degredation

- O2 [thylakoid lumen] <-> O2 [cytosol]. O2 transport (diffusion), lumen, no gene assigned.
- H2O [thylakoid lumen] <-> H2O [cytosol]. H2O transport via diffusion (tilacoid), no gene assigned.
Subsystem: Transport: Thylakoid Membrane

- H2O + UDP-N-acetyl-D-glucosamine <-> H+ + UDP + N-Acetyl-D-mannosamine in the cytosol. UDP-N-acetyl-D-glucosamine 2-epimerase (Hydrolysis) (EC 3.2.1.183, 5.1.3.14, 5.1.3.7), no gene assigned.
Subsystem: Aminosugar metabolism

- (S)-2-Acetolactate + H+ <-> CO2 + R-Acetoin in the cytosol. Acetolactate decarboxylase (EC 4.1.1.5), no gene assigned.
Subsystem: Carbohydrate Metabolism